Reactions with no subsystem in an organism or community that the file does not name (part 33 of 115)
Subsystem of modelKMX_Insulin (edkerk/pcSecYeastSpecies), a genome-scale metabolic model of an organism or community that the file does not name. It holds 17127 reactions and 738 genes.

6163. r_KLMA_50071_subunit_degradation
   998 ATP + 998 H2O + KLMA 50071 subunit -> 998 H+ + 998 ADP + 998 phosphate + 39 L-glycine + 67 L-serine + 33 L-glutamate + 25 L-glutamine + 35 L-aspartate + 40 L-alanine + 41 L-asparagine + 9 L-arginine + 47 L-threonine + 10 L-cysteine + 10 L-tryptophan + 24 L-methionine + 99 L-leucine + 57 L-valine + 54 L-isoleucine + 51 L-lysine + 31 L-proline + 18 L-histidine + 47 L-phenylalanine + 32 L-tyrosine  (cytoplasm)

6164. KLMA 50071 M9 cycle accumulation (KLMA_50071_cycle_accumulation)
   KLMA_50071_M9_misf -> KLMA_50071_M9_misf2  (endoplasmic reticulum)

6165. KLMA 50071 M8 GLNG Golgi N linked glycosylation I sec Och1p complex (KLMA_50071_GLNG_Golgi_N_linked_glycosylation_I_sec_Och1p_complex)
   3 GDP-alpha-D-mannose[Golgi] + KLMA 50071 M8[Golgi] -> 3 GDP[Golgi] + KLMA 50071 M8 GNG G1[Golgi]  (Golgi)

6166. KLMA 50071 M8 GLNG Golgi N linked glycosylation II sec MPOLI complex (KLMA_50071_GLNG_Golgi_N_linked_glycosylation_II_sec_MPOLI_complex)
   3 GDP-alpha-D-mannose[Golgi] + KLMA 50071 M8 GNG G1[Golgi] -> 3 GDP[Golgi] + KLMA 50071 M8 GNG G2[Golgi]  (Golgi)

6167. KLMA 50071 M8 GLNG Golgi N linked glycosylation III sec MPoLII complex (KLMA_50071_GLNG_Golgi_N_linked_glycosylation_III_sec_MPoLII_complex)
   23.4 GDP-alpha-D-mannose[Golgi] + KLMA 50071 M8 GNG G2[Golgi] -> 23.4 GDP[Golgi] + KLMA 50071 M8 GNG G3[Golgi]  (Golgi)

6168. KLMA 50071 M8 GLNG Golgi N linked glycosylation II sec Mnn1p Mnn2p Mnn5p complex (KLMA_50071_GLNG_Golgi_N_linked_glycosylation_II_sec_Mnn1p_Mnn2p_Mnn5p_complex)
   3 GDP-alpha-D-mannose[Golgi] + KLMA 50071 M8 GNG G3[Golgi] -> 3 GDP[Golgi] + KLMA 50071 M8 GNG G4[Golgi]  (Golgi)

6169. KLMA_50071_M8_GNG_G4 Mature (KLMA_50071_Mature)
   KLMA 50071 M8 GNG G4[Golgi] -> KLMA 50071 M8 GNG G4 mature[Golgi]  (Golgi)

6170. KLMA_50073_ERAD2B
   KLMA_50073_misf -> KLMA_50073_misf_G1  (endoplasmic reticulum)

6171. KLMA_50073_ER no real function3 (KLMA_50073_ERAD3B)
   KLMA_50073_misf_G1 -> KLMA_50073_misf_G2  (endoplasmic reticulum)

6172. KLMA_50073_ER no real function4 (KLMA_50073_ERAD4B)
   KLMA_50073_misf_G2 -> KLMA_50073_misf_G3  (endoplasmic reticulum)

6173. KLMA 50073 GPImisfoldII (KLMA_50073_ERAD5B)
   KLMA_50073_misf_G3 -> KLMA_50073_misf_G4  (endoplasmic reticulum)

6174. KLMA 50073 sec Cue1p Ubc6p Ubc7p Hrd1p Hrd3p Der1p complex (KLMA_50073_ERADM_sec_Cue1p_Ubc6p_Ubc7p_Hrd1p_Hrd3p_Der1p_complex)
   KLMA_50073_misf_G4 -> KLMA_50073_misf_G5  (endoplasmic reticulum)

6175. KLMA_50073_ERADM2_sec_Cue1p_Ubc6p_Ubc7p_Doa10p_complex
   KLMA_50073_misf_G4 -> KLMA_50073_misf_G5  (endoplasmic reticulum)

6176. KLMA 50073 ERAD sec Dsk2p Rad23p Uba1p complex (KLMA_50073_ERAD7C_sec_Dsk2p_Rad23p_Uba1p_complex)
   KLMA 50073 misf G6 -> KLMA 50073 misfolding  (cytoplasm)

6177. KLMA_50073_degradation_misfolding_c
   KLMA 50073 misfolding -> KLMA 50073 subunit  (cytoplasm)

6178. r_KLMA_50073_subunit_degradation
   408 ATP + 408 H2O + KLMA 50073 subunit -> 408 H+ + 408 ADP + 408 phosphate + 20 L-glycine + 28 L-serine + 15 L-glutamate + 18 L-glutamine + 15 L-aspartate + 18 L-alanine + 12 L-asparagine + 13 L-arginine + 17 L-threonine + 8 L-cysteine + 4 L-tryptophan + 8 L-methionine + 27 L-leucine + 20 L-valine + 26 L-isoleucine + 20 L-lysine + 11 L-proline + 6 L-histidine + 17 L-phenylalanine + 12 L-tyrosine  (cytoplasm)

6179. KLMA_50073_cycle_accumulation
   KLMA_50073_misf -> KLMA_50073_misf2  (endoplasmic reticulum)

6180. KLMA_50073 Mature (KLMA_50073_Mature)
   KLMA_50073[Golgi] -> KLMA 50073 mature[Golgi]  (Golgi)

6181. KLMA_50087_ERAD2B
   KLMA_50087_misf -> KLMA_50087_misf_G1  (endoplasmic reticulum)

6182. KLMA_50087_ER no real function3 (KLMA_50087_ERAD3B)
   KLMA_50087_misf_G1 -> KLMA_50087_misf_G2  (endoplasmic reticulum)

6183. KLMA_50087_ER no real function4 (KLMA_50087_ERAD4B)
   KLMA_50087_misf_G2 -> KLMA_50087_misf_G3  (endoplasmic reticulum)

6184. KLMA 50087 GPImisfoldII (KLMA_50087_ERAD5B)
   KLMA_50087_misf_G3 -> KLMA_50087_misf_G4  (endoplasmic reticulum)

6185. KLMA 50087 sec Cue1p Ubc6p Ubc7p Hrd1p Hrd3p Der1p complex (KLMA_50087_ERADM_sec_Cue1p_Ubc6p_Ubc7p_Hrd1p_Hrd3p_Der1p_complex)
   KLMA_50087_misf_G4 -> KLMA_50087_misf_G5  (endoplasmic reticulum)

6186. KLMA_50087_ERADM2_sec_Cue1p_Ubc6p_Ubc7p_Doa10p_complex
   KLMA_50087_misf_G4 -> KLMA_50087_misf_G5  (endoplasmic reticulum)

6187. KLMA 50087 ERAD sec Dsk2p Rad23p Uba1p complex (KLMA_50087_ERAD7C_sec_Dsk2p_Rad23p_Uba1p_complex)
   KLMA 50087 misf G6 -> KLMA 50087 misfolding  (cytoplasm)

6188. KLMA_50087_degradation_misfolding_c
   KLMA 50087 misfolding -> KLMA 50087 subunit  (cytoplasm)

6189. r_KLMA_50087_subunit_degradation
   629 ATP + 629 H2O + KLMA 50087 subunit -> 629 H+ + 629 ADP + 629 phosphate + 39 L-glycine + 31 L-serine + 19 L-glutamate + 21 L-glutamine + 14 L-aspartate + 52 L-alanine + 16 L-asparagine + 14 L-arginine + 29 L-threonine + 2 L-cysteine + 2 L-tryptophan + 7 L-methionine + 63 L-leucine + 35 L-valine + 46 L-isoleucine + 21 L-lysine + 20 L-proline + 5 L-histidine + 36 L-phenylalanine + 13 L-tyrosine  (cytoplasm)

6190. KLMA_50087_cycle_accumulation
   KLMA_50087_misf -> KLMA_50087_misf2  (endoplasmic reticulum)

6191. KLMA_50087 Mature (KLMA_50087_Mature)
   KLMA_50087[Golgi] -> KLMA 50087 mature[Golgi]  (Golgi)

6192. KLMA_50087_mature_GLER3_final demand (KLMA_50087_GLER3_Final_demand)
   KLMA_50087_mature -> KLMA_50087_folding  (endoplasmic reticulum)

6193. KLMA_50095 folding into m (KLMA_50095_folding_m)
   KLMA 50095 peptide -> KLMA 50095 folding  (mitochondrion)

6194. KLMA_50095 Misfolding (KLMA_50095_misfold_m)
   KLMA 50095 folding -> KLMA 50095 misfolding  (mitochondrion)

6195. KLMA_50095 Misfolding (KLMA_50095_degradation_misfolding_m)
   KLMA 50095 misfolding -> KLMA 50095 subunit  (mitochondrion)

6196. KLMA_50104 folding into m (KLMA_50104_folding_m)
   KLMA 50104 peptide -> KLMA 50104 folding  (mitochondrion)

6197. KLMA_50104 Misfolding (KLMA_50104_misfold_m)
   KLMA 50104 folding -> KLMA 50104 misfolding  (mitochondrion)

6198. KLMA_50104 Misfolding (KLMA_50104_degradation_misfolding_m)
   KLMA 50104 misfolding -> KLMA 50104 subunit  (mitochondrion)

6199. KLMA_50112_ERAD2B
   KLMA_50112_misf -> KLMA_50112_misf_G1  (endoplasmic reticulum)

6200. KLMA_50112_ER no real function3 (KLMA_50112_ERAD3B)
   KLMA_50112_misf_G1 -> KLMA_50112_misf_G2  (endoplasmic reticulum)

6201. KLMA_50112_ER no real function4 (KLMA_50112_ERAD4B)
   KLMA_50112_misf_G2 -> KLMA_50112_misf_G3  (endoplasmic reticulum)

6202. KLMA 50112 GPImisfoldII (KLMA_50112_ERAD5B)
   KLMA_50112_misf_G3 -> KLMA_50112_misf_G4  (endoplasmic reticulum)

6203. KLMA_50112_Survaliancecplx formation of misfoled protein_Yos9p_Hrd3p_Hrd1p_Usa1p_Der1p (KLMA_50112_ERADL_sec_Cue1p_Ubc6p_Ubc7p_Yos9p_Hrd1p_Hrd3p_Der1p_Usa1p_complex)
   KLMA_50112_misf_G4 -> KLMA_50112_misf_G5  (endoplasmic reticulum)

6204. KLMA 50112 ERAD sec Dsk2p Rad23p Uba1p complex (KLMA_50112_ERAD7C_sec_Dsk2p_Rad23p_Uba1p_complex)
   KLMA 50112 misf G6 -> KLMA 50112 misfolding  (cytoplasm)

6205. KLMA_50112_degradation_misfolding_c
   KLMA 50112 misfolding -> KLMA 50112 subunit  (cytoplasm)

6206. r_KLMA_50112_subunit_degradation
   143 ATP + 143 H2O + KLMA 50112 subunit -> 143 H+ + 143 ADP + 143 phosphate + 3 L-glycine + 8 L-serine + 6 L-glutamate + 3 L-glutamine + 9 L-aspartate + 11 L-alanine + 5 L-asparagine + 8 L-arginine + 3 L-threonine + L-cysteine + 2 L-tryptophan + 6 L-methionine + 8 L-leucine + 10 L-valine + 11 L-isoleucine + 8 L-lysine + 4 L-proline + L-histidine + 2 L-phenylalanine + 2 L-tyrosine  (cytoplasm)

6207. KLMA_50112_cycle_accumulation
   KLMA_50112_misf -> KLMA_50112_misf2  (endoplasmic reticulum)

6208. KLMA_50112 Mature (KLMA_50112_Mature)
   KLMA_50112[Golgi] -> KLMA 50112 mature[Golgi]  (Golgi)

6209. KLMA_50118_ERAD2B
   KLMA_50118_misf -> KLMA_50118_misf_G1  (endoplasmic reticulum)

6210. KLMA_50118_ER no real function3 (KLMA_50118_ERAD3B)
   KLMA_50118_misf_G1 -> KLMA_50118_misf_G2  (endoplasmic reticulum)

6211. KLMA_50118_ER no real function4 (KLMA_50118_ERAD4B)
   KLMA_50118_misf_G2 -> KLMA_50118_misf_G3  (endoplasmic reticulum)

6212. KLMA 50118 GPImisfoldII (KLMA_50118_ERAD5B)
   KLMA_50118_misf_G3 -> KLMA_50118_misf_G4  (endoplasmic reticulum)

6213. KLMA_50118_Survaliancecplx formation of misfoled protein_Yos9p_Hrd3p_Hrd1p_Usa1p_Der1p (KLMA_50118_ERADL_sec_Cue1p_Ubc6p_Ubc7p_Yos9p_Hrd1p_Hrd3p_Der1p_Usa1p_complex)
   KLMA_50118_misf_G4 -> KLMA_50118_misf_G5  (endoplasmic reticulum)

6214. KLMA 50118 ERAD sec Dsk2p Rad23p Uba1p complex (KLMA_50118_ERAD7C_sec_Dsk2p_Rad23p_Uba1p_complex)
   KLMA 50118 misf G6 -> KLMA 50118 misfolding  (cytoplasm)

6215. KLMA_50118_degradation_misfolding_c
   KLMA 50118 misfolding -> KLMA 50118 subunit  (cytoplasm)

6216. r_KLMA_50118_subunit_degradation
   1723 ATP + 1723 H2O + KLMA 50118 subunit -> 1723 H+ + 1723 ADP + 1723 phosphate + 80 L-glycine + 104 L-serine + 83 L-glutamate + 49 L-glutamine + 76 L-aspartate + 82 L-alanine + 66 L-asparagine + 59 L-arginine + 90 L-threonine + 13 L-cysteine + 16 L-tryptophan + 37 L-methionine + 125 L-leucine + 82 L-valine + 98 L-isoleucine + 65 L-lysine + 46 L-proline + 27 L-histidine + 77 L-phenylalanine + 52 L-tyrosine  (cytoplasm)

6217. KLMA_50118_cycle_accumulation
   KLMA_50118_misf -> KLMA_50118_misf2  (endoplasmic reticulum)

6218. KLMA_50118 Mature (KLMA_50118_Mature)
   KLMA_50118[Golgi] -> KLMA 50118 mature[Golgi]  (Golgi)

6219. KLMA 50121 OG M1 M9 ERAD2B (KLMA_50121_ERAD2B)
   KLMA_50121_OG_M1_M9_misf -> KLMA_50121_OG_M1_M9_misf_G1  (endoplasmic reticulum)

6220. KLMA 50121 OG M1 M9 GPImisfoldII (KLMA_50121_ERAD5B)
   KLMA_50121_OG_M1_M9_misf_G3 -> KLMA_50121_OG_M1_M9_misf_G4  (endoplasmic reticulum)

6221. KLMA_50121_OG_M1_M9_Survaliancecplx formation of misfoled protein_Yos9p_Hrd3p_Hrd1p_Usa1p_Der1p (KLMA_50121_ERADL_sec_Cue1p_Ubc6p_Ubc7p_Yos9p_Hrd1p_Hrd3p_Der1p_Usa1p_complex)
   KLMA_50121_OG_M1_M9_misf_G4 -> KLMA_50121_OG_M1_M9_misf_G5  (endoplasmic reticulum)

6222. KLMA_50121_degradation_misfolding_c
   KLMA 50121 misfolding -> KLMA 50121 subunit  (cytoplasm)

6223. r_KLMA_50121_subunit_degradation
   656 ATP + 656 H2O + KLMA 50121 subunit -> 656 H+ + 656 ADP + 656 phosphate + 39 L-glycine + 32 L-serine + 18 L-glutamate + 10 L-glutamine + 18 L-aspartate + 34 L-alanine + 23 L-asparagine + 13 L-arginine + 19 L-threonine + 12 L-cysteine + 10 L-tryptophan + 26 L-methionine + 56 L-leucine + 41 L-valine + 41 L-isoleucine + 35 L-lysine + 17 L-proline + 8 L-histidine + 29 L-phenylalanine + 25 L-tyrosine  (cytoplasm)

6224. KLMA 50121 OG M1 M9 cycle accumulation (KLMA_50121_cycle_accumulation)
   KLMA_50121_OG_M1_M9_misf -> KLMA_50121_OG_M1_M9_misf2  (endoplasmic reticulum)

6225. KLMA 50121 OG M1 M8 GLNG Golgi N linked glycosylation I sec Och1p complex (KLMA_50121_GLNG_Golgi_N_linked_glycosylation_I_sec_Och1p_complex)
   2 GDP-alpha-D-mannose[Golgi] + KLMA 50121 OG M1 M8[Golgi] -> 2 GDP[Golgi] + KLMA 50121 OG M1 M8 GNG G1[Golgi]  (Golgi)

6226. KLMA 50121 OG M1 M8 GLNG Golgi N linked glycosylation II sec MPOLI complex (KLMA_50121_GLNG_Golgi_N_linked_glycosylation_II_sec_MPOLI_complex)
   2 GDP-alpha-D-mannose[Golgi] + KLMA 50121 OG M1 M8 GNG G1[Golgi] -> 2 GDP[Golgi] + KLMA 50121 OG M1 M8 GNG G2[Golgi]  (Golgi)

6227. KLMA 50121 OG M1 M8 GLNG Golgi N linked glycosylation III sec MPoLII complex (KLMA_50121_GLNG_Golgi_N_linked_glycosylation_III_sec_MPoLII_complex)
   15.6 GDP-alpha-D-mannose[Golgi] + KLMA 50121 OG M1 M8 GNG G2[Golgi] -> 15.6 GDP[Golgi] + KLMA 50121 OG M1 M8 GNG G3[Golgi]  (Golgi)

6228. KLMA 50121 OG M1 M8 GLNG Golgi N linked glycosylation II sec Mnn1p Mnn2p Mnn5p complex (KLMA_50121_GLNG_Golgi_N_linked_glycosylation_II_sec_Mnn1p_Mnn2p_Mnn5p_complex)
   2 GDP-alpha-D-mannose[Golgi] + KLMA 50121 OG M1 M8 GNG G3[Golgi] -> 2 GDP[Golgi] + KLMA 50121 OG M1 M8 GNG G4[Golgi]  (Golgi)

6229. KLMA 50121 OG M1 M8 GNG G4 GLOG Golgi O linked manosylation I sec Kre2p ktr1p ktr3p complex (KLMA_50121_GLOG_Golgi_O_linked_manosylation_I_sec_Kre2p_ktr1p_ktr3p_complex)
   3 GDP-alpha-D-mannose[Golgi] + KLMA 50121 OG M1 M8 GNG G4[Golgi] -> 3 GDP[Golgi] + KLMA 50121 OG M1 M8 GNG G4 GOG G1[Golgi]  (Golgi)

6230. KLMA 50121 OG M1 M8 GNG G4 GLOG Golgi O linked manosylation II sec Mnn1p complex (KLMA_50121_GLOG_Golgi_O_linked_manosylation_II_sec_Mnn1p_complex)
   2 GDP-alpha-D-mannose[Golgi] + KLMA 50121 OG M1 M8 GNG G4 GOG G1[Golgi] -> 2 GDP[Golgi] + KLMA 50121 OG M1 M8 GNG G4 GOG G2[Golgi]  (Golgi)

6231. KLMA_50121_OG_M1_M8_GNG_G4_GOG_G2 Mature (KLMA_50121_Mature)
   KLMA 50121 OG M1 M8 GNG G4 GOG G2[Golgi] -> KLMA 50121 OG M1 M8 GNG G4 GOG G2 mature[Golgi]  (Golgi)

6232. KLMA_50139_ERAD2B
   KLMA_50139_misf -> KLMA_50139_misf_G1  (endoplasmic reticulum)

6233. KLMA_50139_ER no real function3 (KLMA_50139_ERAD3B)
   KLMA_50139_misf_G1 -> KLMA_50139_misf_G2  (endoplasmic reticulum)

6234. KLMA_50139_ER no real function4 (KLMA_50139_ERAD4B)
   KLMA_50139_misf_G2 -> KLMA_50139_misf_G3  (endoplasmic reticulum)

6235. KLMA 50139 GPImisfoldII (KLMA_50139_ERAD5B)
   KLMA_50139_misf_G3 -> KLMA_50139_misf_G4  (endoplasmic reticulum)

6236. KLMA_50139_Survaliancecplx formation of misfoled protein_Yos9p_Hrd3p_Hrd1p_Usa1p_Der1p (KLMA_50139_ERADL_sec_Cue1p_Ubc6p_Ubc7p_Yos9p_Hrd1p_Hrd3p_Der1p_Usa1p_complex)
   KLMA_50139_misf_G4 -> KLMA_50139_misf_G5  (endoplasmic reticulum)

6237. KLMA 50139 ERAD sec Dsk2p Rad23p Uba1p complex (KLMA_50139_ERAD7C_sec_Dsk2p_Rad23p_Uba1p_complex)
   KLMA 50139 misf G6 -> KLMA 50139 misfolding  (cytoplasm)

6238. KLMA_50139_degradation_misfolding_c
   KLMA 50139 misfolding -> KLMA 50139 subunit  (cytoplasm)

6239. r_KLMA_50139_subunit_degradation
   761 ATP + 761 H2O + KLMA 50139 subunit -> 761 H+ + 761 ADP + 761 phosphate + 50 L-glycine + 64 L-serine + 27 L-glutamate + 11 L-glutamine + 14 L-aspartate + 41 L-alanine + 19 L-asparagine + 23 L-arginine + 32 L-threonine + 10 L-cysteine + 9 L-tryptophan + 17 L-methionine + 72 L-leucine + 31 L-valine + 56 L-isoleucine + 25 L-lysine + 17 L-proline + 7 L-histidine + 41 L-phenylalanine + 21 L-tyrosine  (cytoplasm)

6240. KLMA_50139_cycle_accumulation
   KLMA_50139_misf -> KLMA_50139_misf2  (endoplasmic reticulum)

6241. KLMA_50139 Mature (KLMA_50139_Mature)
   KLMA_50139[Golgi] -> KLMA 50139 mature[Golgi]  (Golgi)

6242. KLMA_50144_ERAD2B
   KLMA_50144_misf -> KLMA_50144_misf_G1  (endoplasmic reticulum)

6243. KLMA_50144_ER no real function3 (KLMA_50144_ERAD3B)
   KLMA_50144_misf_G1 -> KLMA_50144_misf_G2  (endoplasmic reticulum)

6244. KLMA_50144_ER no real function4 (KLMA_50144_ERAD4B)
   KLMA_50144_misf_G2 -> KLMA_50144_misf_G3  (endoplasmic reticulum)

6245. KLMA 50144 GPImisfoldII (KLMA_50144_ERAD5B)
   KLMA_50144_misf_G3 -> KLMA_50144_misf_G4  (endoplasmic reticulum)

6246. KLMA_50144_Survaliancecplx formation of misfoled protein_Yos9p_Hrd3p_Hrd1p_Usa1p_Der1p (KLMA_50144_ERADL_sec_Cue1p_Ubc6p_Ubc7p_Yos9p_Hrd1p_Hrd3p_Der1p_Usa1p_complex)
   KLMA_50144_misf_G4 -> KLMA_50144_misf_G5  (endoplasmic reticulum)

6247. KLMA 50144 ERAD sec Dsk2p Rad23p Uba1p complex (KLMA_50144_ERAD7C_sec_Dsk2p_Rad23p_Uba1p_complex)
   KLMA 50144 misf G6 -> KLMA 50144 misfolding  (cytoplasm)

6248. KLMA_50144_degradation_misfolding_c
   KLMA 50144 misfolding -> KLMA 50144 subunit  (cytoplasm)

6249. r_KLMA_50144_subunit_degradation
   299 ATP + 299 H2O + KLMA 50144 subunit -> 299 H+ + 299 ADP + 299 phosphate + 16 L-glycine + 16 L-serine + 15 L-glutamate + 16 L-glutamine + 11 L-aspartate + 11 L-alanine + 7 L-asparagine + 13 L-arginine + 10 L-threonine + 5 L-cysteine + 2 L-tryptophan + 6 L-methionine + 27 L-leucine + 17 L-valine + 18 L-isoleucine + 16 L-lysine + 4 L-proline + 5 L-histidine + 9 L-phenylalanine + 7 L-tyrosine  (cytoplasm)

6250. KLMA_50144_cycle_accumulation
   KLMA_50144_misf -> KLMA_50144_misf2  (endoplasmic reticulum)

6251. KLMA_50144 Mature (KLMA_50144_Mature)
   KLMA_50144[Golgi] -> KLMA 50144 mature[Golgi]  (Golgi)

6252. KLMA_50144_mature_GLER3_final demand (KLMA_50144_GLER3_Final_demand)
   KLMA_50144_mature -> KLMA_50144_folding  (endoplasmic reticulum)

6253. KLMA 50177 M9 ERAD2B (KLMA_50177_ERAD2B)
   KLMA_50177_M9_misf -> KLMA_50177_M9_misf_G1  (endoplasmic reticulum)

6254. KLMA 50177 M9 GPImisfoldII (KLMA_50177_ERAD5B)
   KLMA_50177_M9_misf_G3 -> KLMA_50177_M9_misf_G4  (endoplasmic reticulum)

6255. KLMA 50177 M9 sec Cue1p Ubc6p Ubc7p Hrd1p Hrd3p Der1p complex (KLMA_50177_ERADM_sec_Cue1p_Ubc6p_Ubc7p_Hrd1p_Hrd3p_Der1p_complex)
   KLMA_50177_M9_misf_G4 -> KLMA_50177_M9_misf_G5  (endoplasmic reticulum)

6256. KLMA 50177 M9 ERADM2 sec Cue1p Ubc6p Ubc7p Doa10p complex (KLMA_50177_ERADM2_sec_Cue1p_Ubc6p_Ubc7p_Doa10p_complex)
   KLMA_50177_M9_misf_G4 -> KLMA_50177_M9_misf_G5  (endoplasmic reticulum)

6257. KLMA_50177_degradation_misfolding_c
   KLMA 50177 misfolding -> KLMA 50177 subunit  (cytoplasm)

6258. r_KLMA_50177_subunit_degradation
   1895 ATP + 1895 H2O + KLMA 50177 subunit -> 1895 H+ + 1895 ADP + 1895 phosphate + 80 L-glycine + 162 L-serine + 85 L-glutamate + 53 L-glutamine + 75 L-aspartate + 56 L-alanine + 102 L-asparagine + 78 L-arginine + 97 L-threonine + 11 L-cysteine + 13 L-tryptophan + 26 L-methionine + 150 L-leucine + 84 L-valine + 96 L-isoleucine + 80 L-lysine + 65 L-proline + 31 L-histidine + 67 L-phenylalanine + 48 L-tyrosine  (cytoplasm)

6259. KLMA 50177 M9 cycle accumulation (KLMA_50177_cycle_accumulation)
   KLMA_50177_M9_misf -> KLMA_50177_M9_misf2  (endoplasmic reticulum)

6260. KLMA 50177 M8 GLNG Golgi N linked glycosylation I sec Och1p complex (KLMA_50177_GLNG_Golgi_N_linked_glycosylation_I_sec_Och1p_complex)
   14 GDP-alpha-D-mannose[Golgi] + KLMA 50177 M8[Golgi] -> 14 GDP[Golgi] + KLMA 50177 M8 GNG G1[Golgi]  (Golgi)

6261. KLMA 50177 M8 GLNG Golgi N linked glycosylation II sec MPOLI complex (KLMA_50177_GLNG_Golgi_N_linked_glycosylation_II_sec_MPOLI_complex)
   14 GDP-alpha-D-mannose[Golgi] + KLMA 50177 M8 GNG G1[Golgi] -> 14 GDP[Golgi] + KLMA 50177 M8 GNG G2[Golgi]  (Golgi)

6262. KLMA 50177 M8 GLNG Golgi N linked glycosylation III sec MPoLII complex (KLMA_50177_GLNG_Golgi_N_linked_glycosylation_III_sec_MPoLII_complex)
   109.2 GDP-alpha-D-mannose[Golgi] + KLMA 50177 M8 GNG G2[Golgi] -> 109.2 GDP[Golgi] + KLMA 50177 M8 GNG G3[Golgi]  (Golgi)

6263. KLMA 50177 M8 GLNG Golgi N linked glycosylation II sec Mnn1p Mnn2p Mnn5p complex (KLMA_50177_GLNG_Golgi_N_linked_glycosylation_II_sec_Mnn1p_Mnn2p_Mnn5p_complex)
   14 GDP-alpha-D-mannose[Golgi] + KLMA 50177 M8 GNG G3[Golgi] -> 14 GDP[Golgi] + KLMA 50177 M8 GNG G4[Golgi]  (Golgi)

6264. KLMA_50177_M8_GNG_G4 Mature (KLMA_50177_Mature)
   KLMA 50177 M8 GNG G4[Golgi] -> KLMA 50177 M8 GNG G4 mature[Golgi]  (Golgi)

6265. KLMA_50192_ERAD2B
   KLMA_50192_misf -> KLMA_50192_misf_G1  (endoplasmic reticulum)

6266. KLMA_50192_ER no real function3 (KLMA_50192_ERAD3B)
   KLMA_50192_misf_G1 -> KLMA_50192_misf_G2  (endoplasmic reticulum)

6267. KLMA_50192_ER no real function4 (KLMA_50192_ERAD4B)
   KLMA_50192_misf_G2 -> KLMA_50192_misf_G3  (endoplasmic reticulum)

6268. KLMA 50192 GPImisfoldII (KLMA_50192_ERAD5B)
   KLMA_50192_misf_G3 -> KLMA_50192_misf_G4  (endoplasmic reticulum)

6269. KLMA_50192_Survaliancecplx formation of misfoled protein_Yos9p_Hrd3p_Hrd1p_Usa1p_Der1p (KLMA_50192_ERADL_sec_Cue1p_Ubc6p_Ubc7p_Yos9p_Hrd1p_Hrd3p_Der1p_Usa1p_complex)
   KLMA_50192_misf_G4 -> KLMA_50192_misf_G5  (endoplasmic reticulum)

6270. KLMA 50192 ERAD sec Dsk2p Rad23p Uba1p complex (KLMA_50192_ERAD7C_sec_Dsk2p_Rad23p_Uba1p_complex)
   KLMA 50192 misf G6 -> KLMA 50192 misfolding  (cytoplasm)

6271. KLMA_50192_degradation_misfolding_c
   KLMA 50192 misfolding -> KLMA 50192 subunit  (cytoplasm)

6272. r_KLMA_50192_subunit_degradation
   273 ATP + 273 H2O + KLMA 50192 subunit -> 273 H+ + 273 ADP + 273 phosphate + 17 L-glycine + 15 L-serine + 7 L-glutamate + 6 L-glutamine + 8 L-aspartate + 11 L-alanine + 6 L-asparagine + 9 L-arginine + 6 L-threonine + 4 L-cysteine + 6 L-tryptophan + 4 L-methionine + 23 L-leucine + 17 L-valine + 21 L-isoleucine + 13 L-lysine + 6 L-proline + 5 L-histidine + 18 L-phenylalanine + 9 L-tyrosine  (cytoplasm)

6273. KLMA_50192_cycle_accumulation
   KLMA_50192_misf -> KLMA_50192_misf2  (endoplasmic reticulum)

6274. KLMA_50192 Mature (KLMA_50192_Mature)
   KLMA_50192[Golgi] -> KLMA 50192 mature[Golgi]  (Golgi)

6275. KLMA_50195_ERAD2B
   KLMA_50195_misf -> KLMA_50195_misf_G1  (endoplasmic reticulum)

6276. KLMA_50195_ER no real function3 (KLMA_50195_ERAD3B)
   KLMA_50195_misf_G1 -> KLMA_50195_misf_G2  (endoplasmic reticulum)

6277. KLMA_50195_ER no real function4 (KLMA_50195_ERAD4B)
   KLMA_50195_misf_G2 -> KLMA_50195_misf_G3  (endoplasmic reticulum)

6278. KLMA 50195 GPImisfoldII (KLMA_50195_ERAD5B)
   KLMA_50195_misf_G3 -> KLMA_50195_misf_G4  (endoplasmic reticulum)

6279. KLMA_50195_Survaliancecplx formation of misfoled protein_Yos9p_Hrd3p_Hrd1p_Usa1p_Der1p (KLMA_50195_ERADL_sec_Cue1p_Ubc6p_Ubc7p_Yos9p_Hrd1p_Hrd3p_Der1p_Usa1p_complex)
   KLMA_50195_misf_G4 -> KLMA_50195_misf_G5  (endoplasmic reticulum)

6280. KLMA 50195 ERAD sec Dsk2p Rad23p Uba1p complex (KLMA_50195_ERAD7C_sec_Dsk2p_Rad23p_Uba1p_complex)
   KLMA 50195 misf G6 -> KLMA 50195 misfolding  (cytoplasm)

6281. KLMA_50195_degradation_misfolding_c
   KLMA 50195 misfolding -> KLMA 50195 subunit  (cytoplasm)

6282. r_KLMA_50195_subunit_degradation
   309 ATP + 309 H2O + KLMA 50195 subunit -> 309 H+ + 309 ADP + 309 phosphate + 13 L-glycine + 18 L-serine + 11 L-glutamate + 9 L-glutamine + 9 L-aspartate + 12 L-alanine + 14 L-asparagine + 14 L-arginine + 19 L-threonine + L-cysteine + 3 L-tryptophan + 6 L-methionine + 16 L-leucine + 14 L-valine + 17 L-isoleucine + 24 L-lysine + 11 L-proline + 7 L-histidine + 14 L-phenylalanine + 7 L-tyrosine  (cytoplasm)

6283. KLMA_50195_cycle_accumulation
   KLMA_50195_misf -> KLMA_50195_misf2  (endoplasmic reticulum)

6284. KLMA_50195 Mature (KLMA_50195_Mature)
   KLMA_50195[Golgi] -> KLMA 50195 mature[Golgi]  (Golgi)

6285. KLMA_50197_ERAD2B
   KLMA_50197_misf -> KLMA_50197_misf_G1  (endoplasmic reticulum)

6286. KLMA_50197_ER no real function3 (KLMA_50197_ERAD3B)
   KLMA_50197_misf_G1 -> KLMA_50197_misf_G2  (endoplasmic reticulum)

6287. KLMA_50197_ER no real function4 (KLMA_50197_ERAD4B)
   KLMA_50197_misf_G2 -> KLMA_50197_misf_G3  (endoplasmic reticulum)

6288. KLMA 50197 GPImisfoldII (KLMA_50197_ERAD5B)
   KLMA_50197_misf_G3 -> KLMA_50197_misf_G4  (endoplasmic reticulum)

6289. KLMA_50197_Survaliancecplx formation of misfoled protein_Yos9p_Hrd3p_Hrd1p_Usa1p_Der1p (KLMA_50197_ERADL_sec_Cue1p_Ubc6p_Ubc7p_Yos9p_Hrd1p_Hrd3p_Der1p_Usa1p_complex)
   KLMA_50197_misf_G4 -> KLMA_50197_misf_G5  (endoplasmic reticulum)

6290. KLMA 50197 ERAD sec Dsk2p Rad23p Uba1p complex (KLMA_50197_ERAD7C_sec_Dsk2p_Rad23p_Uba1p_complex)
   KLMA 50197 misf G6 -> KLMA 50197 misfolding  (cytoplasm)

6291. KLMA_50197_degradation_misfolding_c
   KLMA 50197 misfolding -> KLMA 50197 subunit  (cytoplasm)

6292. r_KLMA_50197_subunit_degradation
   2459 ATP + 2459 H2O + KLMA 50197 subunit -> 2459 H+ + 2459 ADP + 2459 phosphate + 125 L-glycine + 123 L-serine + 93 L-glutamate + 83 L-glutamine + 94 L-aspartate + 135 L-alanine + 79 L-asparagine + 109 L-arginine + 94 L-threonine + 29 L-cysteine + 35 L-tryptophan + 63 L-methionine + 174 L-leucine + 93 L-valine + 131 L-isoleucine + 84 L-lysine + 87 L-proline + 37 L-histidine + 120 L-phenylalanine + 105 L-tyrosine  (cytoplasm)

6293. KLMA_50197_cycle_accumulation
   KLMA_50197_misf -> KLMA_50197_misf2  (endoplasmic reticulum)

6294. KLMA_50197 Mature (KLMA_50197_Mature)
   KLMA_50197[Golgi] -> KLMA 50197 mature[Golgi]  (Golgi)

6295. KLMA_50231 folding into m (KLMA_50231_folding_m)
   KLMA 50231 peptide -> KLMA 50231 folding  (mitochondrion)

6296. KLMA_50231 Misfolding (KLMA_50231_misfold_m)
   KLMA 50231 folding -> KLMA 50231 misfolding  (mitochondrion)

6297. KLMA_50231 Misfolding (KLMA_50231_degradation_misfolding_m)
   KLMA 50231 misfolding -> KLMA 50231 subunit  (mitochondrion)

6298. KLMA_50232_ERAD2B
   KLMA_50232_misf -> KLMA_50232_misf_G1  (endoplasmic reticulum)

6299. KLMA_50232_ER no real function3 (KLMA_50232_ERAD3B)
   KLMA_50232_misf_G1 -> KLMA_50232_misf_G2  (endoplasmic reticulum)

6300. KLMA_50232_ER no real function4 (KLMA_50232_ERAD4B)
   KLMA_50232_misf_G2 -> KLMA_50232_misf_G3  (endoplasmic reticulum)

6301. KLMA 50232 GPImisfoldII (KLMA_50232_ERAD5B)
   KLMA_50232_misf_G3 -> KLMA_50232_misf_G4  (endoplasmic reticulum)

6302. KLMA_50232_Survaliancecplx formation of misfoled protein_Yos9p_Hrd3p_Hrd1p_Usa1p_Der1p (KLMA_50232_ERADL_sec_Cue1p_Ubc6p_Ubc7p_Yos9p_Hrd1p_Hrd3p_Der1p_Usa1p_complex)
   KLMA_50232_misf_G4 -> KLMA_50232_misf_G5  (endoplasmic reticulum)

6303. KLMA 50232 ERAD sec Dsk2p Rad23p Uba1p complex (KLMA_50232_ERAD7C_sec_Dsk2p_Rad23p_Uba1p_complex)
   KLMA 50232 misf G6 -> KLMA 50232 misfolding  (cytoplasm)

6304. KLMA_50232_degradation_misfolding_c
   KLMA 50232 misfolding -> KLMA 50232 subunit  (cytoplasm)

6305. r_KLMA_50232_subunit_degradation
   757 ATP + 757 H2O + KLMA 50232 subunit -> 757 H+ + 757 ADP + 757 phosphate + 46 L-glycine + 58 L-serine + 23 L-glutamate + 14 L-glutamine + 20 L-aspartate + 43 L-alanine + 20 L-asparagine + 23 L-arginine + 24 L-threonine + 14 L-cysteine + 11 L-tryptophan + 12 L-methionine + 63 L-leucine + 46 L-valine + 50 L-isoleucine + 27 L-lysine + 20 L-proline + 8 L-histidine + 38 L-phenylalanine + 24 L-tyrosine  (cytoplasm)

6306. KLMA_50232_cycle_accumulation
   KLMA_50232_misf -> KLMA_50232_misf2  (endoplasmic reticulum)

6307. KLMA_50232 Mature (KLMA_50232_Mature)
   KLMA_50232[Golgi] -> KLMA 50232 mature[Golgi]  (Golgi)

6308. KLMA_50233_ERAD2B
   KLMA_50233_misf -> KLMA_50233_misf_G1  (endoplasmic reticulum)

6309. KLMA_50233_ER no real function3 (KLMA_50233_ERAD3B)
   KLMA_50233_misf_G1 -> KLMA_50233_misf_G2  (endoplasmic reticulum)

6310. KLMA_50233_ER no real function4 (KLMA_50233_ERAD4B)
   KLMA_50233_misf_G2 -> KLMA_50233_misf_G3  (endoplasmic reticulum)

6311. KLMA 50233 GPImisfoldII (KLMA_50233_ERAD5B)
   KLMA_50233_misf_G3 -> KLMA_50233_misf_G4  (endoplasmic reticulum)

6312. KLMA_50233_Survaliancecplx formation of misfoled protein_Yos9p_Hrd3p_Hrd1p_Usa1p_Der1p (KLMA_50233_ERADL_sec_Cue1p_Ubc6p_Ubc7p_Yos9p_Hrd1p_Hrd3p_Der1p_Usa1p_complex)
   KLMA_50233_misf_G4 -> KLMA_50233_misf_G5  (endoplasmic reticulum)

6313. KLMA 50233 ERAD sec Dsk2p Rad23p Uba1p complex (KLMA_50233_ERAD7C_sec_Dsk2p_Rad23p_Uba1p_complex)
   KLMA 50233 misf G6 -> KLMA 50233 misfolding  (cytoplasm)

6314. KLMA_50233_degradation_misfolding_c
   KLMA 50233 misfolding -> KLMA 50233 subunit  (cytoplasm)

6315. r_KLMA_50233_subunit_degradation
   873 ATP + 873 H2O + KLMA 50233 subunit -> 873 H+ + 873 ADP + 873 phosphate + 46 L-glycine + 57 L-serine + 42 L-glutamate + 16 L-glutamine + 22 L-aspartate + 49 L-alanine + 23 L-asparagine + 33 L-arginine + 47 L-threonine + 3 L-cysteine + 11 L-tryptophan + 22 L-methionine + 71 L-leucine + 51 L-valine + 53 L-isoleucine + 29 L-lysine + 33 L-proline + 12 L-histidine + 26 L-phenylalanine + 27 L-tyrosine  (cytoplasm)

6316. KLMA_50233_cycle_accumulation
   KLMA_50233_misf -> KLMA_50233_misf2  (endoplasmic reticulum)

6317. KLMA_50233 Mature (KLMA_50233_Mature)
   KLMA_50233[Golgi] -> KLMA 50233 mature[Golgi]  (Golgi)

6318. KLMA 50235 M9 ERAD2B (KLMA_50235_ERAD2B)
   KLMA_50235_M9_misf -> KLMA_50235_M9_misf_G1  (endoplasmic reticulum)

6319. KLMA 50235 M9 GPImisfoldII (KLMA_50235_ERAD5B)
   KLMA_50235_M9_misf_G3 -> KLMA_50235_M9_misf_G4  (endoplasmic reticulum)

6320. KLMA_50235_M9_Survaliancecplx formation of misfoled protein_Yos9p_Hrd3p_Hrd1p_Usa1p_Der1p (KLMA_50235_ERADL_sec_Cue1p_Ubc6p_Ubc7p_Yos9p_Hrd1p_Hrd3p_Der1p_Usa1p_complex)
   KLMA_50235_M9_misf_G4 -> KLMA_50235_M9_misf_G5  (endoplasmic reticulum)

6321. KLMA_50235_degradation_misfolding_c
   KLMA 50235 misfolding -> KLMA 50235 subunit  (cytoplasm)

6322. r_KLMA_50235_subunit_degradation
   854 ATP + 854 H2O + KLMA 50235 subunit -> 854 H+ + 854 ADP + 854 phosphate + 35 L-glycine + 38 L-serine + 42 L-glutamate + 19 L-glutamine + 32 L-aspartate + 44 L-alanine + 35 L-asparagine + 28 L-arginine + 39 L-threonine + 9 L-cysteine + 13 L-tryptophan + 8 L-methionine + 66 L-leucine + 41 L-valine + 47 L-isoleucine + 48 L-lysine + 29 L-proline + 16 L-histidine + 38 L-phenylalanine + 31 L-tyrosine  (cytoplasm)

6323. KLMA 50235 M9 cycle accumulation (KLMA_50235_cycle_accumulation)
   KLMA_50235_M9_misf -> KLMA_50235_M9_misf2  (endoplasmic reticulum)

6324. KLMA 50235 M8 GLNG Golgi N linked glycosylation I sec Och1p complex (KLMA_50235_GLNG_Golgi_N_linked_glycosylation_I_sec_Och1p_complex)
   4 GDP-alpha-D-mannose[Golgi] + KLMA 50235 M8[Golgi] -> 4 GDP[Golgi] + KLMA 50235 M8 GNG G1[Golgi]  (Golgi)

6325. KLMA 50235 M8 GLNG Golgi N linked glycosylation II sec MPOLI complex (KLMA_50235_GLNG_Golgi_N_linked_glycosylation_II_sec_MPOLI_complex)
   4 GDP-alpha-D-mannose[Golgi] + KLMA 50235 M8 GNG G1[Golgi] -> 4 GDP[Golgi] + KLMA 50235 M8 GNG G2[Golgi]  (Golgi)

6326. KLMA 50235 M8 GLNG Golgi N linked glycosylation III sec MPoLII complex (KLMA_50235_GLNG_Golgi_N_linked_glycosylation_III_sec_MPoLII_complex)
   31.2 GDP-alpha-D-mannose[Golgi] + KLMA 50235 M8 GNG G2[Golgi] -> 31.2 GDP[Golgi] + KLMA 50235 M8 GNG G3[Golgi]  (Golgi)

6327. KLMA 50235 M8 GLNG Golgi N linked glycosylation II sec Mnn1p Mnn2p Mnn5p complex (KLMA_50235_GLNG_Golgi_N_linked_glycosylation_II_sec_Mnn1p_Mnn2p_Mnn5p_complex)
   4 GDP-alpha-D-mannose[Golgi] + KLMA 50235 M8 GNG G3[Golgi] -> 4 GDP[Golgi] + KLMA 50235 M8 GNG G4[Golgi]  (Golgi)

6328. KLMA_50235_M8_GNG_G4 Mature (KLMA_50235_Mature)
   KLMA 50235 M8 GNG G4[Golgi] -> KLMA 50235 M8 GNG G4 mature[Golgi]  (Golgi)

6329. KLMA 50250 OG M1 M9 ERAD2B (KLMA_50250_ERAD2B)
   KLMA_50250_OG_M1_M9_misf -> KLMA_50250_OG_M1_M9_misf_G1  (endoplasmic reticulum)

6330. KLMA 50250 OG M1 M9 GPImisfoldII (KLMA_50250_ERAD5B)
   KLMA_50250_OG_M1_M9_misf_G3 -> KLMA_50250_OG_M1_M9_misf_G4  (endoplasmic reticulum)

6331. KLMA 50250 OG M1 M9 sec Cue1p Ubc6p Ubc7p Hrd1p Hrd3p Der1p complex (KLMA_50250_ERADM_sec_Cue1p_Ubc6p_Ubc7p_Hrd1p_Hrd3p_Der1p_complex)
   KLMA_50250_OG_M1_M9_misf_G4 -> KLMA_50250_OG_M1_M9_misf_G5  (endoplasmic reticulum)

6332. KLMA 50250 OG M1 M9 ERADM2 sec Cue1p Ubc6p Ubc7p Doa10p complex (KLMA_50250_ERADM2_sec_Cue1p_Ubc6p_Ubc7p_Doa10p_complex)
   KLMA_50250_OG_M1_M9_misf_G4 -> KLMA_50250_OG_M1_M9_misf_G5  (endoplasmic reticulum)

6333. KLMA_50250_degradation_misfolding_c
   KLMA 50250 misfolding -> KLMA 50250 subunit  (cytoplasm)

6334. r_KLMA_50250_subunit_degradation
   1170 ATP + 1170 H2O + KLMA 50250 subunit -> 1170 H+ + 1170 ADP + 1170 phosphate + 45 L-glycine + 64 L-serine + 45 L-glutamate + 28 L-glutamine + 43 L-aspartate + 48 L-alanine + 48 L-asparagine + 28 L-arginine + 49 L-threonine + 4 L-cysteine + 14 L-tryptophan + 21 L-methionine + 103 L-leucine + 65 L-valine + 81 L-isoleucine + 45 L-lysine + 33 L-proline + 23 L-histidine + 70 L-phenylalanine + 44 L-tyrosine  (cytoplasm)

6335. KLMA 50250 OG M1 M9 cycle accumulation (KLMA_50250_cycle_accumulation)
   KLMA_50250_OG_M1_M9_misf -> KLMA_50250_OG_M1_M9_misf2  (endoplasmic reticulum)

6336. KLMA 50250 OG M1 M8 GLNG Golgi N linked glycosylation I sec Och1p complex (KLMA_50250_GLNG_Golgi_N_linked_glycosylation_I_sec_Och1p_complex)
   6 GDP-alpha-D-mannose[Golgi] + KLMA 50250 OG M1 M8[Golgi] -> 6 GDP[Golgi] + KLMA 50250 OG M1 M8 GNG G1[Golgi]  (Golgi)

6337. KLMA 50250 OG M1 M8 GLNG Golgi N linked glycosylation II sec MPOLI complex (KLMA_50250_GLNG_Golgi_N_linked_glycosylation_II_sec_MPOLI_complex)
   6 GDP-alpha-D-mannose[Golgi] + KLMA 50250 OG M1 M8 GNG G1[Golgi] -> 6 GDP[Golgi] + KLMA 50250 OG M1 M8 GNG G2[Golgi]  (Golgi)

6338. KLMA 50250 OG M1 M8 GLNG Golgi N linked glycosylation III sec MPoLII complex (KLMA_50250_GLNG_Golgi_N_linked_glycosylation_III_sec_MPoLII_complex)
   46.8 GDP-alpha-D-mannose[Golgi] + KLMA 50250 OG M1 M8 GNG G2[Golgi] -> 46.8 GDP[Golgi] + KLMA 50250 OG M1 M8 GNG G3[Golgi]  (Golgi)

6339. KLMA 50250 OG M1 M8 GLNG Golgi N linked glycosylation II sec Mnn1p Mnn2p Mnn5p complex (KLMA_50250_GLNG_Golgi_N_linked_glycosylation_II_sec_Mnn1p_Mnn2p_Mnn5p_complex)
   6 GDP-alpha-D-mannose[Golgi] + KLMA 50250 OG M1 M8 GNG G3[Golgi] -> 6 GDP[Golgi] + KLMA 50250 OG M1 M8 GNG G4[Golgi]  (Golgi)

6340. KLMA 50250 OG M1 M8 GNG G4 GLOG Golgi O linked manosylation I sec Kre2p ktr1p ktr3p complex (KLMA_50250_GLOG_Golgi_O_linked_manosylation_I_sec_Kre2p_ktr1p_ktr3p_complex)
   3 GDP-alpha-D-mannose[Golgi] + KLMA 50250 OG M1 M8 GNG G4[Golgi] -> 3 GDP[Golgi] + KLMA 50250 OG M1 M8 GNG G4 GOG G1[Golgi]  (Golgi)

6341. KLMA 50250 OG M1 M8 GNG G4 GLOG Golgi O linked manosylation II sec Mnn1p complex (KLMA_50250_GLOG_Golgi_O_linked_manosylation_II_sec_Mnn1p_complex)
   2 GDP-alpha-D-mannose[Golgi] + KLMA 50250 OG M1 M8 GNG G4 GOG G1[Golgi] -> 2 GDP[Golgi] + KLMA 50250 OG M1 M8 GNG G4 GOG G2[Golgi]  (Golgi)

6342. KLMA_50250_OG_M1_M8_GNG_G4_GOG_G2 Mature (KLMA_50250_Mature)
   KLMA 50250 OG M1 M8 GNG G4 GOG G2[Golgi] -> KLMA 50250 OG M1 M8 GNG G4 GOG G2 mature[Golgi]  (Golgi)

6343. KLMA_50260 folding into m (KLMA_50260_folding_m)
   KLMA 50260 peptide -> KLMA 50260 folding  (mitochondrion)

6344. KLMA_50260 Misfolding (KLMA_50260_misfold_m)
   KLMA 50260 folding -> KLMA 50260 misfolding  (mitochondrion)

6345. KLMA_50260 Misfolding (KLMA_50260_degradation_misfolding_m)
   KLMA 50260 misfolding -> KLMA 50260 subunit  (mitochondrion)

6346. KLMA 50267 M9 ERAD2B (KLMA_50267_ERAD2B)
   KLMA_50267_M9_misf -> KLMA_50267_M9_misf_G1  (endoplasmic reticulum)

6347. KLMA 50267 M9 GPImisfoldII (KLMA_50267_ERAD5B)
   KLMA_50267_M9_misf_G3 -> KLMA_50267_M9_misf_G4  (endoplasmic reticulum)

6348. KLMA_50267_M9_Survaliancecplx formation of misfoled protein_Yos9p_Hrd3p_Hrd1p_Usa1p_Der1p (KLMA_50267_ERADL_sec_Cue1p_Ubc6p_Ubc7p_Yos9p_Hrd1p_Hrd3p_Der1p_Usa1p_complex)
   KLMA_50267_M9_misf_G4 -> KLMA_50267_M9_misf_G5  (endoplasmic reticulum)

6349. KLMA_50267_degradation_misfolding_c
   KLMA 50267 misfolding -> KLMA 50267 subunit  (cytoplasm)

6350. r_KLMA_50267_subunit_degradation
   466 ATP + 466 H2O + KLMA 50267 subunit -> 466 H+ + 466 ADP + 466 phosphate + 18 L-glycine + 32 L-serine + 10 L-glutamate + 11 L-glutamine + 9 L-aspartate + 15 L-alanine + 12 L-asparagine + 15 L-arginine + 20 L-threonine + 6 L-cysteine + 6 L-tryptophan + 12 L-methionine + 43 L-leucine + 25 L-valine + 41 L-isoleucine + 19 L-lysine + 17 L-proline + 9 L-histidine + 24 L-phenylalanine + 16 L-tyrosine  (cytoplasm)

6351. KLMA 50267 M9 cycle accumulation (KLMA_50267_cycle_accumulation)
   KLMA_50267_M9_misf -> KLMA_50267_M9_misf2  (endoplasmic reticulum)

6352. KLMA 50267 M8 GLNG Golgi N linked glycosylation I sec Och1p complex (KLMA_50267_GLNG_Golgi_N_linked_glycosylation_I_sec_Och1p_complex)
   GDP-alpha-D-mannose[Golgi] + KLMA 50267 M8[Golgi] -> GDP[Golgi] + KLMA 50267 M8 GNG G1[Golgi]  (Golgi)

6353. KLMA 50267 M8 GLNG Golgi N linked glycosylation II sec MPOLI complex (KLMA_50267_GLNG_Golgi_N_linked_glycosylation_II_sec_MPOLI_complex)
   GDP-alpha-D-mannose[Golgi] + KLMA 50267 M8 GNG G1[Golgi] -> GDP[Golgi] + KLMA 50267 M8 GNG G2[Golgi]  (Golgi)

6354. KLMA 50267 M8 GLNG Golgi N linked glycosylation III sec MPoLII complex (KLMA_50267_GLNG_Golgi_N_linked_glycosylation_III_sec_MPoLII_complex)
   7.8 GDP-alpha-D-mannose[Golgi] + KLMA 50267 M8 GNG G2[Golgi] -> 7.8 GDP[Golgi] + KLMA 50267 M8 GNG G3[Golgi]  (Golgi)

6355. KLMA 50267 M8 GLNG Golgi N linked glycosylation II sec Mnn1p Mnn2p Mnn5p complex (KLMA_50267_GLNG_Golgi_N_linked_glycosylation_II_sec_Mnn1p_Mnn2p_Mnn5p_complex)
   GDP-alpha-D-mannose[Golgi] + KLMA 50267 M8 GNG G3[Golgi] -> GDP[Golgi] + KLMA 50267 M8 GNG G4[Golgi]  (Golgi)

6356. KLMA_50267_M8_GNG_G4 Mature (KLMA_50267_Mature)
   KLMA 50267 M8 GNG G4[Golgi] -> KLMA 50267 M8 GNG G4 mature[Golgi]  (Golgi)

6357. KLMA_50271_ERAD2B
   KLMA_50271_misf -> KLMA_50271_misf_G1  (endoplasmic reticulum)

6358. KLMA_50271_ER no real function3 (KLMA_50271_ERAD3B)
   KLMA_50271_misf_G1 -> KLMA_50271_misf_G2  (endoplasmic reticulum)

6359. KLMA_50271_ER no real function4 (KLMA_50271_ERAD4B)
   KLMA_50271_misf_G2 -> KLMA_50271_misf_G3  (endoplasmic reticulum)

6360. KLMA 50271 GPImisfoldII (KLMA_50271_ERAD5B)
   KLMA_50271_misf_G3 -> KLMA_50271_misf_G4  (endoplasmic reticulum)

6361. KLMA_50271_Survaliancecplx formation of misfoled protein_Yos9p_Hrd3p_Hrd1p_Usa1p_Der1p (KLMA_50271_ERADL_sec_Cue1p_Ubc6p_Ubc7p_Yos9p_Hrd1p_Hrd3p_Der1p_Usa1p_complex)
   KLMA_50271_misf_G4 -> KLMA_50271_misf_G5  (endoplasmic reticulum)

6362. KLMA 50271 ERAD sec Dsk2p Rad23p Uba1p complex (KLMA_50271_ERAD7C_sec_Dsk2p_Rad23p_Uba1p_complex)
   KLMA 50271 misf G6 -> KLMA 50271 misfolding  (cytoplasm)

6363. KLMA_50271_degradation_misfolding_c
   KLMA 50271 misfolding -> KLMA 50271 subunit  (cytoplasm)

6364. r_KLMA_50271_subunit_degradation
   447 ATP + 447 H2O + KLMA 50271 subunit -> 447 H+ + 447 ADP + 447 phosphate + 19 L-glycine + 21 L-serine + 15 L-glutamate + 13 L-glutamine + 5 L-aspartate + 32 L-alanine + 9 L-asparagine + 9 L-arginine + 18 L-threonine + 4 L-cysteine + 7 L-tryptophan + 8 L-methionine + 46 L-leucine + 22 L-valine + 22 L-isoleucine + 25 L-lysine + 12 L-proline + 10 L-histidine + 23 L-phenylalanine + 25 L-tyrosine  (cytoplasm)

6365. KLMA_50271_cycle_accumulation
   KLMA_50271_misf -> KLMA_50271_misf2  (endoplasmic reticulum)

6366. KLMA_50271 Mature (KLMA_50271_Mature)
   KLMA_50271[Golgi] -> KLMA 50271 mature[Golgi]  (Golgi)

6367. KLMA_50274 folding into m (KLMA_50274_folding_m)
   KLMA 50274 peptide -> KLMA 50274 folding  (mitochondrion)

6368. KLMA_50274 Misfolding (KLMA_50274_misfold_m)
   KLMA 50274 folding -> KLMA 50274 misfolding  (mitochondrion)

6369. KLMA_50274 Misfolding (KLMA_50274_degradation_misfolding_m)
   KLMA 50274 misfolding -> KLMA 50274 subunit  (mitochondrion)

6370. KLMA_50278_ERAD2B
   KLMA_50278_misf -> KLMA_50278_misf_G1  (endoplasmic reticulum)

6371. KLMA_50278_ER no real function3 (KLMA_50278_ERAD3B)
   KLMA_50278_misf_G1 -> KLMA_50278_misf_G2  (endoplasmic reticulum)

6372. KLMA_50278_ER no real function4 (KLMA_50278_ERAD4B)
   KLMA_50278_misf_G2 -> KLMA_50278_misf_G3  (endoplasmic reticulum)

6373. KLMA 50278 GPImisfoldII (KLMA_50278_ERAD5B)
   KLMA_50278_misf_G3 -> KLMA_50278_misf_G4  (endoplasmic reticulum)